RNA degradation - Wolbachia endosymbiont of Brugia pahangi
KEGG pathway web03018
Organism: Wolbachia endosymbiont of Brugia pahangi (Prokaryotes > Bacteria > Alphaproteobacteria > Wolbachia)
Genes are placed on KEGG's reference pathway by orthology. The organism may not use every step.
Class: Genetic Information Processing > Folding, sorting and degradation

Genes:
rppH (WBP_0605): RNA pyrophosphohydrolase [K08311; EC 3.6.1.-]
WBP_0219: ribonuclease, Rne/Rng family domain protein [K08300; EC 3.1.26.12]
eno (WBP_0937): phosphopyruvate hydratase [K01689; EC 4.2.1.11]
pnp (WBP_0021): polyribonucleotide nucleotidyltransferase [K00962; EC 2.7.7.8]
rho (WBP_0179): transcription termination factor Rho [K03628]
WBP_0256: metallo-beta-lactamase superfamily protein [K12574; EC 3.1.-.-]
dnaK (WBP_0220): chaperone protein DnaK [K04043]
groL (WBP_0417): chaperonin GroL [K04077; EC 5.6.1.7]
WBP_0487: poly A polymerase head domain protein [K00970; EC 2.7.7.19]
